AGORA2 Clostridium perfringens str 13: Peptide metabolism
Organism: Clostridium perfringens str 13
18 reactions and 8 genes.

1. Hydrolysis of L-alanyl-L-aspartate, EC 3.4.11.23
   L-alanyl-L-aspartate + H2O <=> L-alanine + L-aspartate  (cytosol)
   Genes: (map or CPE_RS07205 or CPE_RS12380) or CPE_RS13050 or CPE_RS13030 or (CPE_RS10995 or CPE_RS11595) or CPE_RS12250

2. Hydrolysis of L-alanyl-L-glutamine, EC 3.4.11.23
   L-alanyl-L-glutamine + H2O <=> L-alanine + L-glutamine  (cytosol)
   Genes: (map or CPE_RS07205 or CPE_RS12380) or CPE_RS13050 or CPE_RS13030 or (CPE_RS10995 or CPE_RS11595) or CPE_RS12250

3. Hydrolysis of L-alanyl-L-glutamate, EC 3.4.11.23
   L-alanyl-L-glutamate + H2O <=> L-alanine + L-glutamate  (cytosol)
   Genes: (CPE_RS12380 or map or CPE_RS07205) or CPE_RS13050 or CPE_RS13030 or (CPE_RS11595 or CPE_RS10995) or CPE_RS12250

4. Hydrolysis of L-alanylglycine, EC 3.4.11.23
   L-alanylglycine + H2O <=> L-alanine + Glycine  (cytosol)
   Genes: (CPE_RS07205 or map or CPE_RS12380) or CPE_RS13050 or CPE_RS13030 or (CPE_RS11595 or CPE_RS10995) or CPE_RS12250

5. Hydrolysis of L-alanyl-L-histidine, EC 3.4.11.23
   L-alanyl-L-histidine + H2O <=> L-alanine + L-histidine  (cytosol)
   Genes: (CPE_RS12380 or map or CPE_RS07205) or CPE_RS13050 or CPE_RS13030 or (CPE_RS11595 or CPE_RS10995) or CPE_RS12250

6. Hydrolysis of L-alanyl-L-leucine, EC 3.4.11.23
   L-alanyl-L-leucine + H2O <=> L-alanine + L-leucine  (cytosol)
   Genes: (CPE_RS12380 or CPE_RS07205 or map) or CPE_RS13050 or CPE_RS13030 or (CPE_RS11595 or CPE_RS10995) or CPE_RS12250

7. Hydrolysis of L-alanyl-L-threonine, EC 3.4.11.23
   L-alanyl-L-threonine + H2O <=> L-alanine + L-threonine  (cytosol)
   Genes: (CPE_RS07205 or map or CPE_RS12380) or CPE_RS13050 or CPE_RS13030 or (CPE_RS11595 or CPE_RS10995) or CPE_RS12250

8. Hydrolysis of L-methionyl-L-alanine, EC 3.4.11.23
   H2O + L-methionyl-L-alanine <=> L-alanine + L-methionine  (cytosol)
   Genes: (CPE_RS12380 or map or CPE_RS07205) or CPE_RS13050 or CPE_RS13030 or (CPE_RS11595 or CPE_RS10995) or CPE_RS12250

9. Hydrolysis of Glycyl-L-methionine, EC 3.4.11.23
   Glycyl-L-methionine + H2O <=> Glycine + L-methionine  (cytosol)
   Genes: (map or CPE_RS07205 or CPE_RS12380) or CPE_RS13050 or CPE_RS13030 or (CPE_RS10995 or CPE_RS11595) or CPE_RS12250

10. Hydrolysis of Glycyl-L-asparagine, EC 3.4.11.23
   Glycyl-L-asparagine + H2O <=> L-asparagine + Glycine  (cytosol)
   Genes: (map or CPE_RS07205 or CPE_RS12380) or CPE_RS13050 or CPE_RS13030 or (CPE_RS10995 or CPE_RS11595) or CPE_RS12250

11. Hydrolysis of Glycyl-L-aspartate, EC 3.4.11.23
   Glycyl-L-aspartate + H2O <=> L-aspartate + Glycine  (cytosol)
   Genes: (CPE_RS07205 or map or CPE_RS12380) or CPE_RS13050 or CPE_RS13030 or (CPE_RS10995 or CPE_RS11595) or CPE_RS12250

12. Hydrolysis of Glycyl-L-glutamine, EC 3.4.11.23
   Glycyl-L-glutamine + H2O <=> L-glutamine + Glycine  (cytosol)
   Genes: (CPE_RS12380 or map or CPE_RS07205) or CPE_RS13050 or CPE_RS13030 or (CPE_RS11595 or CPE_RS10995) or CPE_RS12250

13. Hydrolysis of Glycyl-L-glutamate, EC 3.4.11.23
   Glycyl-L-glutamate + H2O <=> L-glutamate + Glycine  (cytosol)
   Genes: (CPE_RS12380 or map or CPE_RS07205) or CPE_RS13050 or CPE_RS13030 or (CPE_RS10995 or CPE_RS11595) or CPE_RS12250

14. Hydrolysis of Glycylleucine, EC 3.4.11.2
   Glycylleucine + H2O <=> Glycine + L-leucine  (cytosol)
   Genes: (map or CPE_RS07205 or CPE_RS12380) or CPE_RS13050 or CPE_RS13030 or (CPE_RS11595 or CPE_RS10995) or CPE_RS12250

15. Hydrolysis of Glycylphenylalanine, EC 3.4.11.2
   Glycylphenylalanine + H2O <=> Glycine + L-phenylalanine  (cytosol)
   Genes: (map or CPE_RS07205 or CPE_RS12380) or CPE_RS13050 or CPE_RS13030 or (CPE_RS11595 or CPE_RS10995) or CPE_RS12250

16. Hydrolysis of Prolylglycine, EC 3.4.13.18
   Glycylproline + H2O <=> Glycine + L-proline  (cytosol)
   Genes: (CPE_RS12380 or CPE_RS07205 or map) or CPE_RS13050 or CPE_RS13030 or (CPE_RS10995 or CPE_RS11595) or CPE_RS12250

17. Hydrolysis of Glycyl-L-tyrosine, EC 3.4.11.23
   Glycyl-L-tyrosine + H2O <=> Glycine + L-tyrosine  (cytosol)
   Genes: (CPE_RS12380 or map or CPE_RS07205) or CPE_RS13050 or CPE_RS13030 or (CPE_RS10995 or CPE_RS11595) or CPE_RS12250

18. Gly-Cys aminopeptidase
   Gly-Cys + H2O => L-cysteine + Glycine  (cytosol)
   Genes: (CPE_RS12380 or map or CPE_RS07205) or CPE_RS13050 or CPE_RS13030 or (CPE_RS11595 or CPE_RS10995) or CPE_RS12250

Genes: map, CPE_RS07205, CPE_RS12380, CPE_RS13050, CPE_RS13030, CPE_RS10995, CPE_RS11595, CPE_RS12250